A KEGG organism pathway
Organism: Rhizobium leguminosarum bv. trifolii WSM1325 (Prokaryotes > Bacteria > Alphaproteobacteria > Rhizobium)
Derived from the reference map by orthology, which does not show that the pathway is active here.

## Reactions
  L-Glutamate => L-Glutamyl 5-phosphate. ATP + L-Glutamate <=> ADP + L-Glutamyl 5-phosphate (R00239, EC 2.7.2.11). Catalysed by glutamate 5-kinase: Rleg_4199.
  L-Glutamyl 5-phosphate => L-Glutamate 5-semialdehyde. L-Glutamate 5-semialdehyde + Orthophosphate + NADP+ <=> L-Glutamyl 5-phosphate + NADPH + H+ (R03313, EC 1.2.1.41). Catalysed by glutamate-5-semialdehyde dehydrogenase: Rleg_4200.

Name of this pathway: Carbapenem biosynthesis - Rhizobium leguminosarum bv. trifolii WSM1325
KEGG pathway rlg00332
Class: Metabolism > Biosynthesis of other secondary metabolites
